Thiamine metabolism in Prevotella melaninogenica ATCC 25845
Subsystem of Prevotella_melaninogenica_ATCC_25845_SEED_model (Waschina/gapseqEval), a genome-scale metabolic model of Prevotella melaninogenica ATCC 25845. It holds 7 reactions and 7 genes.
The model file names no subsystems; reactions are grouped by the subsystem or pathway that their identifiers have in BiGG, VMH, KEGG or MetaCyc, so a group may be only a fragment of its pathway.

1. ATP thiamine diphosphotransferase, EC 2.7.6.2
   ATP + Thiamin <=> AMP + TPP + H+  (cytosol_0)
   Genes: fig|553174.6.peg.1406

2. ATP:thiamin-phosphate phosphotransferase, EC 2.7.4.16
   ATP + H+ + Thiamine phosphate <=> ADP + TPP  (cytosol_0)
   Genes: fig|553174.6.peg.828

3. Thiamin hydrolase, EC 3.5.99.2
   H2O + Thiamin => H+ + Toxopyrimidine + 4-Methyl-5--2-hydroxyethyl-thiazole  (cytosol_0)
   Genes: fig|553174.6.peg.1952 or fig|553174.6.peg.1951

4. ATP:4-amino-5-hydroxymethyl-2-methylpyrimidine 5-phosphotransferase, EC 2.7.1.49
   ATP + Toxopyrimidine <=> ADP + H+ + 4-Amino-5-phosphomethyl-2-methylpyrimidine  (cytosol_0)
   Genes: fig|553174.6.peg.780

5. ATP:4-amino-2-methyl-5-phosphomethylpyrimidine phosphotransferase, EC 2.7.4.7
   ATP + H+ + 4-Amino-5-phosphomethyl-2-methylpyrimidine <=> ADP + 4-Amino-2-methyl-5-diphosphomethylpyrimidine  (cytosol_0)
   Genes: fig|553174.6.peg.780

6. 2 methyl 4 amino 5 hydroxymethylpyrimidine diphosphate 4 methyl 5 2 phosphoethyl thiazole 2 methyl 4 aminopyridine 5 methenyltransferase, EC 2.5.1.3
   4-Methyl-5--2-phosphoethyl-thiazole + 4-Amino-2-methyl-5-diphosphomethylpyrimidine <=> PPi + Thiamine phosphate  (cytosol_0)
   Genes: fig|553174.6.peg.781

7. 1-Deoxy-D-xylulose-5-phosphate pyruvate-lyase (carboxylating), EC 2.2.1.7
   Pyruvate + H+ + Glyceraldehyde3-phosphate => CO2 + 1-deoxy-D-xylulose5-phosphate  (cytosol_0)
   Genes: fig|553174.6.peg.1130